One subsystem of GCA_900537995.1 (dienerlab/2026_strain_course), a genome-scale metabolic model of an organism or community that the file does not name: 5 reactions and 2 genes.

1. L-Glutamine amidohydrolase, EC 3.5.1.38, 3.5.1.1
   H2O + L-Glutamine => NH3 + L-Glutamate  (cytosol)
   Genes: LR027880_1_1549
   KEGG R00256; MetaNetX MNXR100030

2. L-Glutamate:tRNA(Glu) ligase (AMP-forming), EC 6.1.1.17
   ATP + L-Glutamate + tRNA-Glu => PPi + H+ + AMP + L-Glutamyl-tRNA-Glu  (cytosol)
   Genes: LR027880_1_2183
   KEGG R05578; MetaNetX MNXR100295

3. L-Asparagine amidohydrolase, EC 3.5.1.38, 3.5.1.1
   H2O + L-Asparagine => NH3 + L-Aspartate  (cytosol)
   Genes: LR027880_1_1549
   KEGG R00485; MetaNetX MNXR96056

4. L-Aspartate ammonia-lyase, EC 3.5.1.38, 3.5.1.1
   L-Aspartate => NH3 + Fumarate  (cytosol)
   Genes: LR027880_1_1549
   KEGG R00490; MetaNetX MNXR96099

5. D-Glutamine amidohydrolase, EC 3.5.1.38, 3.5.1.1
   H2O + D-Glutamine => NH3 + D-Glutamate  (cytosol)
   Genes: LR027880_1_1549
   KEGG R01579; MetaNetX MNXR107063

Genes: LR027880_1_1549, LR027880_1_2183

Subsystem: glutaminyl-tRNAgln biosynthesis via transamidation